Path2Models BMID000000142828: Thiamine metabolism
Organism: Propionibacterium acnes 266
7 reactions and 8 genes.
The model assigns no subsystems; reactions are grouped by the KEGG pathway of their KEGG reaction, so a group may be only a fragment of its pathway. Arrows are two-way because the pipeline did not curate directions.

reaction | equation | compartment | EC | gene rule | PMID
MNXR17317_i: glycine oxidase | 2-iminoacetate <=> glycine | intracellular | 1.4.3.19 | PAZ_c05470 | -
MNXR48815_i: L-cysteine:[ThiI] sulfurtransferase | L-cysteine zwitterion + [Enzyme]-cysteine <=> L-alanine zwitterion + [Enzyme]-S-sulfanylcysteine | intracellular | 2.8.1.7 | PAZ_c11650 or PAZ_c16330 | -
MNXR2946_i: ATP:4-methyl-5-(2-hydroxyethyl)-thiazole 2-phosphotransferase | H(+) + ADP + 4-methyl-5-(2-phosphonatooxyethyl)thiazole(2-) <=> ATP + 5-(2-hydroxyethyl)-4-methylthiazole | intracellular | 2.7.1.50 | PAZ_c09220 | -
MNXR55960_i: 2-methyl-4-amino-5-hydroxymethylpyrimidine-diphosphate:4-methyl-5-(2-phosphoethyl)-thiazole 2-methyl-4-aminopyridine-5-methenyltransferase | H(+) + 2-Methyl-4-amino-5-hydroxymethylpyrimidine diphosphate + 4-methyl-5-(2-phosphonatooxyethyl)thiazole(2-) <=> diphosphate(3-) + thiamine(1+) monophosphate(2-) | intracellular | 2.5.1.3 | PAZ_c01210 or PAZ_c09230 | -
MNXR55959_i: ATP:thiamin-phosphate phosphotransferase | ATP + thiamine(1+) monophosphate(2-) <=> ADP + Thiamine diphosphate | intracellular | 2.7.4.16 | PAZ_c14260 | -
MNXR55934_i: Thiamin diphosphate phosphohydrolase | H2O + Thiamine diphosphate <=> H(+) + thiamine(1+) monophosphate(2-) + phosphate | intracellular | 3.6.1.15 | PAZ_c14260 | -
MNXR1819_i: 1-Deoxy-D-xylulose-5-phosphate pyruvate-lyase (carboxylating) | H(+) + pyruvate + D-glyceraldehyde 3-phosphate <=> CO(2) + 1-deoxy-D-xylulose 5-phosphate(2-) | intracellular | 2.2.1.7 | PAZ_c11060 | -

Genes: PAZ_c14260, PAZ_c05470, PAZ_c11650, PAZ_c16330, PAZ_c09220, PAZ_c01210, PAZ_c09230, PAZ_c11060